Pathway: Vitamin B6 metabolism - Streptomyces sp. SirexAA-E
KEGG pathway ssx00750
Organism: Streptomyces sp. SirexAA-E (Prokaryotes > Bacteria > Actinomycetota > Streptomyces)
The steps and any description are KEGG's general ones. This genome's genes are matched to them by orthology.
Only part of this genome's gene assignments is listed here.
Class: Metabolism > Metabolism of cofactors and vitamins

## Reactions
* 2-Oxo-3-hydroxy-4-phosphobutanoate <=> O-Phospho-4-hydroxy-L-threonine. O-Phospho-4-hydroxy-L-threonine + 2-Oxoglutarate <=> 2-Oxo-3-hydroxy-4-phosphobutanoate + L-Glutamate (R05085, EC 2.6.1.52). Catalysed by phosphoserine aminotransferase: SACTE_3803.
* Pyridoxine phosphate => Pyridoxal phosphate. Pyridoxine phosphate + Oxygen <=> Hydrogen peroxide + Pyridoxal phosphate (R00278, EC 1.4.3.5). Catalysed by pyridoxamine 5'-phosphate oxidase: SACTE_3830, SACTE_3855, SACTE_4978.
* D-Ribose 5-phosphate + D-Glyceraldehyde 3-phosphate + L-Glutamine => Pyridoxal phosphate. D-Ribose 5-phosphate + D-Glyceraldehyde 3-phosphate + L-Glutamine <=> Pyridoxal phosphate + L-Glutamate + 3 H2O + Orthophosphate (R10089, EC 4.3.3.6). Catalysed by pyridoxal 5'-phosphate synthase pdxS subunit: SACTE_0926; pyridoxal 5'-phosphate synthase pdxT subunit: SACTE_0925.
* O-Phospho-4-hydroxy-L-threonine => 4-Hydroxy-L-threonine. O-Phospho-4-hydroxy-L-threonine + H2O <=> 4-Hydroxy-L-threonine + Orthophosphate (R05086, EC 4.2.3.1). Catalysed by threonine synthase: SACTE_3713, SACTE_4550.
* Pyridoxine <=> Pyridoxal. Pyridoxine + NADP+ <=> Pyridoxal + NADPH + H+ (R01708, EC 1.1.1.65). Catalysed by pyridoxine 4-dehydrogenase: SACTE_0423, SACTE_1632, SACTE_3562, SACTE_5071.
* Pyridoxine <=> Pyridoxal. Pyridoxine + Oxygen <=> Pyridoxal + Hydrogen peroxide (R01711, EC 1.4.3.5). Catalysed by pyridoxamine 5'-phosphate oxidase: SACTE_3830, SACTE_3855, SACTE_4978.
* Pyridoxamine phosphate => Pyridoxal phosphate. Pyridoxamine phosphate + H2O + Oxygen <=> Pyridoxal phosphate + Ammonia + Hydrogen peroxide (R00277, EC 1.4.3.5). Catalysed by pyridoxamine 5'-phosphate oxidase: SACTE_3830, SACTE_3855, SACTE_4978.
* Pyridoxamine <=> Pyridoxal. Pyridoxamine + H2O + Oxygen <=> Pyridoxal + Ammonia + Hydrogen peroxide (R01710, EC 1.4.3.5). Catalysed by pyridoxamine 5'-phosphate oxidase: SACTE_3830, SACTE_3855, SACTE_4978.

## Modules complete in this genome
* Pyridoxal phosphate biosynthesis, R5P + glyceraldehyde-3P + glutamine => pyridoxal-P (M00916)
